Psychrobacter_sp__S23_bc19__testmultiplegenomes_RAST_fbamodel_SEED_model (TheMEMOLab/SalmonMicrobialGenomeAtlas_SMGA): Peptidoglycan biosynthesis
Organism: Psychrobacter sp.
7 reactions and 5 genes.
The model file names no subsystems; reactions are grouped by the subsystem or pathway that their identifiers have in BiGG, VMH, KEGG or MetaCyc, so a group may be only a fragment of its pathway.

- ATP + Ala-Ala + UDP-N-acetylmuramoyl-L-alanyl-gamma-D-glutamyl-L-lysine → ADP + Phosphate + H+ + UDPMurAc(oyl-L-Ala-D-gamma-Glu-L-Lys-D-Ala-D-Ala) in the cytosol_0. UDP-N-acetylmuramoyl-L-alanyl-D-glutamyl-L-lysine:alanyl-D-alanine (EC 6.3.2.10), encoded by Psychrobacter_sp._S23_bc19__testmultiplegenomes.RAST.CDS.3019.
- Undecaprenylphosphate + UDPMurAc(oyl-L-Ala-D-gamma-Glu-L-Lys-D-Ala-D-Ala) ⇌ UMP + MurAc(oyl-L-Ala-D-gamma-Glu-L-Lys-D-Ala-D-Ala)-diphospho- undecaprenol in the cytosol_0. UDPMurAcoyl L Ala D gamma Glu L Lys D Ala D Ala undecaprenyl phosphate phospho N acetylmuramoyl pentapeptide transferase (EC 2.7.8.13), encoded by Psychrobacter_sp._S23_bc19__testmultiplegenomes.RAST.CDS.3020.
- Undecaprenylphosphate + UDP-N-acetylmuramoyl-L-alanyl-D-glutamyl-6-carboxy-L-lysyl-D-alanyl- D-alanine ⇌ UMP + Undecaprenyl-diphospho-N-acetylmuramoyl-L-alanyl-D-glutamyl-meso-2-6-diaminopimeloyl-D-alanyl-D-alanine in the cytosol_0. UDP N acetylmuramoyl L alanyl gamma D glutamyl meso 2 6 diaminopimeloyl D alanyl D alanine undecaprenyl phosphate phospho N acetylmuramoyl pentapeptide transferase (EC 2.7.8.13), encoded by Psychrobacter_sp._S23_bc19__testmultiplegenomes.RAST.CDS.3020.
- UDP-N-acetylglucosamine + Undecaprenyl-diphospho-N-acetylmuramoyl-L-alanyl-D-glutamyl-meso-2-6-diaminopimeloyl-D-alanyl-D-alanine ⇌ UDP + Undecaprenyl-diphospho-N-acetylmuramoyl--N-acetylglucosamine-L-ala-D-glu-meso-2-6-diaminopimeloyl-D-ala-D-ala in the cytosol_0. UDP N acetyl D glucosamine undecaprenyl diphospho N acetylmuramoyl L alanyl gamma D glutamyl meso 2 6 diaminopimeloyl D alanyl D alanine 4 beta N acetylglucosaminlytransferase (EC 2.4.1.227), encoded by Psychrobacter_sp._S23_bc19__testmultiplegenomes.RAST.CDS.308.
- UDP-N-acetylglucosamine + MurAc(oyl-L-Ala-D-gamma-Glu-L-Lys-D-Ala-D-Ala)-diphospho- undecaprenol ⇌ UDP + Undecaprenyl-diphospho-N-acetylmuramoyl-(N-acetylglucosamine)-L-alanyl-gamma-D-glutamyl-L-lysyl-D-alanyl-D-alanine in the cytosol_0. UDP N acetyl D glucosamine N acetyl alpha D muramyloyl L Ala gamma D Glu L Lys D Ala D Ala diphosphoundecaprenol 4 beta N acetylglucosaminlytransferase (EC 2.4.1.227), encoded by Psychrobacter_sp._S23_bc19__testmultiplegenomes.RAST.CDS.308.
- ATP + NH3 + Undecaprenyl-diphospho-N-acetylmuramoyl-(N-acetylglucosamine)-L-alanyl-gamma-D-glutamyl-L-lysyl-D-alanyl-D-alanine → ADP + Phosphate + H+ + Undecaprenyl-diphospho-N-acetylmuramoyl-(N-acetylglucosamine)-L-alanyl-D-isoglutaminyl-L-lysyl-D-alanyl-D-alanine in the cytosol_0. Undecaprenyl diphospho N acetylmuramoyl N acetylglucosamine L alanyl gamma D glutamyl L lysyl D alanyl D alanine ammonia ligase ADP forming (EC 6.3.5.-), encoded by Psychrobacter_sp._S23_bc19__testmultiplegenomes.RAST.CDS.1428.
- H2O + Bactoprenyl diphosphate → Phosphate + 2 H+ + Undecaprenylphosphate in the cytosol_0. Undecaprenyl-diphosphate phosphohydrolase (EC 3.6.1.27), encoded by Psychrobacter_sp._S23_bc19__testmultiplegenomes.RAST.CDS.361.